Organism: Enterobacter hormaechei YT3
Category: Metabolite Pathway / Metabolic
Propagated by homology from SMP0000926

Description:
The biosynthesis of phosphoribosyl pyrophosphate begins as a product of the pentose phosphate and D-ribose 5-phosphate interaction. When catalyzed with a phosphopentomutase, the product is a ribose 1-phosphate. Ribose 1-phosphate can interact spontaneously with ATP resulting in a release of hydrogen ion, ADP and a ribose 1,5-biphosphate. Ribose 1,5-biphosphate is then phosphorylated through a ribose 1,5-bisphosphokinase resulting in the release of ADP and phosphoribosyl pyrophosphate. Phosphoribosyl pyrophosphate will then participate in the purine nucleotides de novo biosynthesis pathway. Alternatively pentose phosphate and D-ribose 5-phosphate's interaction can be phosphorylated through an ATP driven ribose-phosphate diphosphokinase resulting in a release of a hydrogen ion, an AMP and a phosphoribosyl pyrophosphate which will again participate in the purine nucleotides de novo biosynthesis pathway.

Pathway: PRPP Biosynthesis (SMP0429850)